# Shigellosis - Yersinia pseudotuberculosis PA3606
KEGG pathway ypf05131
Organism: Yersinia pseudotuberculosis PA3606 (Prokaryotes > Bacteria > Enterobacteria > Yersinia)
Genes are placed on KEGG's reference pathway by orthology. The organism may not use every step.
Class: Human Diseases > Infectious disease: bacterial

## Genes
- BZ19_1141: hypothetical protein [K02406]
- BZ19_2730: hypothetical protein [K02406]
- BZ19_2731: hypothetical protein [K02406]
- eprI (BZ19_3788): type III secretion apparatus needle protein [K03221]
- eprI (BZ19_4156): type III secretion apparatus needle protein [K03221]
- BZ19_1267: fimbrial family protein [K07345]
- BZ19_1734: fimbrial family protein [K07345]
- BZ19_1737: fimbrial family protein [K07345]
- BZ19_2034: fimbrial family protein [K07345]
- BZ19_3618: putative fimbrial protein [K07345]
